Pathway: Biosynthesis of secondary metabolites - Cohnella abietis (part 3 of 3)
KEGG pathway cohn01110
Organism: Cohnella abietis (Prokaryotes > Bacteria > Bacilli > Cohnella)
The steps and any description are KEGG's general ones. This genome's genes are matched to them by orthology.

[Further reactions]
- N-Methylputrescine <=> 1-Methylpyrrolinium. N-Methylputrescine + Oxygen + H+ <=> 1-Methylpyrrolinium + Hydrogen peroxide + Ammonia (R04027, EC 1.4.3.21). Catalysed by primary-amine oxidase: KCTCHS21_21840.
- S-Adenosylmethioninamine + Putrescine <=> Spermidine. S-Adenosylmethioninamine + Putrescine <=> 5'-Methylthioadenosine + Spermidine (R01920, EC 2.5.1.16). Catalysed by spermidine synthase: KCTCHS21_35420.
- sn-Glycerol 3-phosphate <=> Glycerone phosphate. sn-Glycerol 3-phosphate + NAD+ <=> Glycerone phosphate + NADH + H+ (R00842, EC 1.1.1.94). Catalysed by glycerol-3-phosphate dehydrogenase (NAD(P)+): gpsA (KCTCHS21_25820).
- sn-Glycerol 3-phosphate <=> Glycerone phosphate. sn-Glycerol 3-phosphate + NADP+ <=> Glycerone phosphate + NADPH + H+ (R00844, EC 1.1.1.94). Catalysed by glycerol-3-phosphate dehydrogenase (NAD(P)+): gpsA.
- sn-Glycerol 3-phosphate <=> Glycerone phosphate. sn-Glycerol 3-phosphate + FAD <=> Glycerone phosphate + FADH2 (R00848, EC 1.1.5.3). Catalysed by glycerol-3-phosphate dehydrogenase: KCTCHS21_16360.
- sn-Glycerol 3-phosphate <=> 1-Acyl-sn-glycerol 3-phosphate. Acyl phosphate + sn-Glycerol 3-phosphate <=> 1-Acyl-sn-glycerol 3-phosphate + Orthophosphate (R12241, EC 2.3.1.275). Catalysed by acyl phosphate:glycerol-3-phosphate acyltransferase: plsY2 (KCTCHS21_25810).
- D-Ribulose 5-phosphate <=> D-Xylulose 5-phosphate (R01529, EC 5.1.3.1). Catalysed by ribulose-phosphate 3-epimerase: rpe (KCTCHS21_39210).
- 2-Polyprenyl-6-methoxy-1,4-benzoquinone <=> 2-Polyprenyl-3-methyl-6-methoxy-1,4-benzoquinone. 2-Polyprenyl-6-methoxy-1,4-benzoquinone + S-Adenosyl-L-methionine <=> 2-Polyprenyl-3-methyl-6-methoxy-1,4-benzoquinone + S-Adenosyl-L-homocysteine (R08774). Catalysed by demethylmenaquinone methyltransferase / 2-methoxy-6-polyprenyl-1,4-benzoquinol methylase: menG.
- D-Fructose 6-phosphate <=> D-Fructose 1,6-bisphosphate. ATP + D-Fructose 6-phosphate <=> ADP + D-Fructose 1,6-bisphosphate (R00756, EC 2.7.1.11). Catalysed by 6-phosphofructokinase 1: pfkA (KCTCHS21_19880).
- D-Fructose 1,6-bisphosphate <=> Glycerone phosphate + D-Glyceraldehyde 3-phosphate (R01068, EC 4.1.2.13). Catalysed by fructose-bisphosphate aldolase, class I: fda (KCTCHS21_28480); fructose-bisphosphate aldolase, class II: KCTCHS21_04770, KCTCHS21_23470.
- D-Glyceraldehyde 3-phosphate <=> Glycerone phosphate (R01015, EC 5.3.1.1). Catalysed by triosephosphate isomerase (TIM): tpiA (KCTCHS21_05230).
- D-Glyceraldehyde 3-phosphate <=> 3-Phospho-D-glyceroyl phosphate. D-Glyceraldehyde 3-phosphate + Orthophosphate + NAD+ <=> 3-Phospho-D-glyceroyl phosphate + NADH + H+ (R01061, EC 1.2.1.12). Catalysed by glyceraldehyde 3-phosphate dehydrogenase (phosphorylating): gapA (KCTCHS21_05210), gap (KCTCHS21_32360).
- D-Glyceraldehyde 3-phosphate + D-Fructose 6-phosphate <=> D-Erythrose 4-phosphate + D-Xylulose 5-phosphate. D-Fructose 6-phosphate + D-Glyceraldehyde 3-phosphate <=> D-Erythrose 4-phosphate + D-Xylulose 5-phosphate (R01067, EC 2.2.1.1). Catalysed by transketolase: KCTCHS21_14790, KCTCHS21_55270, KCTCHS21_55280.
- D-Glyceraldehyde 3-phosphate + Sedoheptulose 7-phosphate <=> D-Xylulose 5-phosphate + D-Ribose 5-phosphate. Sedoheptulose 7-phosphate + D-Glyceraldehyde 3-phosphate <=> D-Ribose 5-phosphate + D-Xylulose 5-phosphate (R01641, EC 2.2.1.1). Catalysed by transketolase: KCTCHS21_14790, KCTCHS21_55270, KCTCHS21_55280.
- D-Ribose 5-phosphate <=> 5-Phospho-alpha-D-ribose 1-diphosphate. ATP + D-Ribose 5-phosphate <=> AMP + 5-Phospho-alpha-D-ribose 1-diphosphate (R01049, EC 2.7.6.1). Catalysed by ribose-phosphate pyrophosphokinase: prs_1 (KCTCHS21_00470), prs_2 (KCTCHS21_05070).
- D-Ribose 5-phosphate <=> D-Ribulose 5-phosphate (R01056, EC 5.3.1.6). Catalysed by ribose 5-phosphate isomerase A: KCTCHS21_58090.
- D-Glyceraldehyde 3-phosphate + Sedoheptulose 7-phosphate <=> D-Erythrose 4-phosphate + D-Fructose 6-phosphate. Sedoheptulose 7-phosphate + D-Glyceraldehyde 3-phosphate <=> D-Erythrose 4-phosphate + D-Fructose 6-phosphate (R08575, EC 2.2.1.2). Catalysed by transaldolase: tal2 (KCTCHS21_24000), mipB (KCTCHS21_29710).
- D-Fructose 6-phosphate <=> D-Fructose 1,6-bisphosphate. D-Fructose 1,6-bisphosphate + H2O <=> D-Fructose 6-phosphate + Orthophosphate (R00762, EC 3.1.3.11). Catalysed by fructose-1,6-bisphosphatase II: fbp (KCTCHS21_31250).
- L-2-Aminoadipate <=> 2-Oxoadipate. L-2-Aminoadipate + 2-Oxoglutarate <=> 2-Oxoadipate + L-Glutamate (R01939, EC 2.6.1.39). Catalysed by 2-aminoadipate transaminase: KCTCHS21_15430, KCTCHS21_16440.
- 2-Oxoadipate <=> Glutaryl-CoA. 2-Oxoadipate + CoA + NAD+ <=> Glutaryl-CoA + CO2 + NADH + H+ (R01933, EC 1.2.1.-). Catalysed by dihydrolipoyl dehydrogenase: bfmBC, pdhD; 2-oxoglutarate dehydrogenase E2 component (dihydrolipoamide succinyltransferase): odhB.
- Deacetylcephalosporin C <=> Cephalosporin C. Cephalosporin C + H2O <=> Deacetylcephalosporin C + Acetate (R03062, EC 3.1.1.41). Catalysed by cephalosporin-C deacetylase: cah (KCTCHS21_15190), axe1 (KCTCHS21_52180).
- Indole <=> L-Tryptophan. L-Serine + Indole <=> L-Tryptophan + H2O (R00674, EC 4.2.1.20). Catalysed by tryptophan synthase alpha chain: trpA; tryptophan synthase beta chain: trpB, trpB-1.
- meso-2,6-Diaminoheptanedioate <=> L-2-Amino-6-oxoheptanedioate. meso-2,6-Diaminoheptanedioate + NADP+ + H2O <=> L-2-Amino-6-oxoheptanedioate + Ammonia + NADPH + H+ (R02755, EC 1.4.1.16). Catalysed by diaminopimelate dehydrogenase: KCTCHS21_54990.
- Urea <=> Urea-1-carboxylate. ATP + Urea + HCO3- <=> ADP + Orthophosphate + Urea-1-carboxylate (R00774, EC 6.3.4.6). Catalysed by urea/guanidine carboxylase: KCTCHS21_21790.
- L-Arginine <=> Agmatine. L-Arginine <=> Agmatine + CO2 (R00566, EC 4.1.1.19). Catalysed by arginine decarboxylase: speA (KCTCHS21_39920).
- Agmatine <=> Putrescine. Agmatine + H2O <=> Putrescine + Urea (R01157, EC 3.5.3.11). Catalysed by agmatinase: speB (KCTCHS21_04680).
- Agmatine <=> N1-[(S)-3-amino-3-carboxypropyl]agmatine. N1-[(S)-3-amino-3-carboxypropyl]agmatine + NADP+ + H2O <=> Agmatine + L-Aspartate 4-semialdehyde + NADPH + H+ (R13291, EC 1.5.1.55). Catalysed by carboxyaminopropylagmatine dehydrogenase: KCTCHS21_60360.
- N1-[(S)-3-amino-3-carboxypropyl]agmatine <=> N1-(3-Aminopropyl)agmatine. N1-[(S)-3-amino-3-carboxypropyl]agmatine <=> N1-(3-Aminopropyl)agmatine + CO2 (R13284, EC 4.1.1.127). Catalysed by carboxyaminopropylagmatine decarboxylase: nspC (KCTCHS21_60370).
- Prephenate <=> 3-(4-Hydroxyphenyl)pyruvate. Prephenate + NAD+ <=> 3-(4-Hydroxyphenyl)pyruvate + CO2 + NADH + H+ (R01728, EC 1.3.1.12). Catalysed by prephenate dehydrogenase: KCTCHS21_26120.
- Isocitrate <=> Oxalosuccinate. Isocitrate + NADP+ <=> Oxalosuccinate + NADPH + H+ (R01899, EC 1.1.1.42). Catalysed by isocitrate dehydrogenase: icd (KCTCHS21_43800).
- Oxalosuccinate <=> 2-Oxoglutarate. Oxalosuccinate <=> 2-Oxoglutarate + CO2 (R00268, EC 1.1.1.42). Catalysed by isocitrate dehydrogenase: icd.
- (S)-Malate <=> Oxaloacetate. (S)-Malate + Quinone <=> Oxaloacetate + Hydroquinone (R00361, EC 1.1.5.4). Catalysed by malate dehydrogenase (quinone): mqo (KCTCHS21_59650).
- (S)-Malate <=> Fumarate. (S)-Malate <=> Fumarate + H2O (R01082, EC 4.2.1.2). Catalysed by fumarate hydratase, class I: fumA (KCTCHS21_43750); fumarate hydratase, class II: fumC (KCTCHS21_31790).
- D-Glucose 1-phosphate <=> alpha-D-Glucose 6-phosphate (R00959, EC 5.4.2.2). Catalysed by phosphoglucomutase: KCTCHS21_55940.
- alpha-D-Glucose 6-phosphate <=> beta-D-Glucose 6-phosphate (R02739, EC 5.3.1.9). Catalysed by glucose-6-phosphate isomerase: pgi (KCTCHS21_14830); glucose-6-phosphate isomerase, archaeal: KCTCHS21_22470.
- beta-D-Glucose 6-phosphate <=> D-Glucono-1,5-lactone 6-phosphate. beta-D-Glucose 6-phosphate + NADP+ <=> D-Glucono-1,5-lactone 6-phosphate + NADPH + H+ (R02736, EC 1.1.1.363, 1.1.1.49). Catalysed by glucose-6-phosphate 1-dehydrogenase: zwf (KCTCHS21_45750).
- D-Glucono-1,5-lactone 6-phosphate <=> 6-Phospho-D-gluconate. D-Glucono-1,5-lactone 6-phosphate + H2O <=> 6-Phospho-D-gluconate (R02035, EC 3.1.1.31). Catalysed by 6-phosphogluconolactonase: pgl (KCTCHS21_00630).
- 6-Phospho-D-gluconate <=> D-Ribulose 5-phosphate. 6-Phospho-D-gluconate + NADP+ <=> D-Ribulose 5-phosphate + CO2 + NADPH + H+ (R01528, EC 1.1.1.44). Catalysed by 6-phosphogluconate dehydrogenase: gndA (KCTCHS21_39800).
- 6-Phospho-D-gluconate <=> D-Ribulose 5-phosphate. 6-Phospho-D-gluconate + NAD+ <=> D-Ribulose 5-phosphate + CO2 + NADH + H+ (R10221, EC 1.1.1.343). Catalysed by 6-phosphogluconate dehydrogenase: gndA.
- beta-D-Glucose 6-phosphate <=> D-Glucono-1,5-lactone 6-phosphate. beta-D-Glucose 6-phosphate + NAD+ <=> D-Glucono-1,5-lactone 6-phosphate + NADH + H+ (R10907, EC 1.1.1.363). Catalysed by glucose-6-phosphate 1-dehydrogenase: zwf.
- alpha-D-Glucose 6-phosphate <=> beta-D-Fructose 6-phosphate (R02740, EC 5.3.1.9). Catalysed by glucose-6-phosphate isomerase: pgi; glucose-6-phosphate isomerase, archaeal: KCTCHS21_22470.
- alpha-D-Glucose 6-phosphate <=> D-Fructose 6-phosphate (R13199, EC 5.3.1.9). Catalysed by glucose-6-phosphate isomerase: pgi; glucose-6-phosphate isomerase, archaeal: KCTCHS21_22470.
- D-Glucose 1-phosphate <=> D-Glucose 6-phosphate (R08639, EC 5.4.2.2). Catalysed by phosphoglucomutase: KCTCHS21_55940.
- D-Glucose 6-phosphate <=> D-Glucose. ATP + D-Glucose <=> ADP + D-Glucose 6-phosphate (R00299, EC 2.7.1.2). Catalysed by glucokinase: glcK (KCTCHS21_05110), glkA2 (KCTCHS21_06770), KCTCHS21_09620, KCTCHS21_17890, KCTCHS21_48210.
- D-Glucono-1,5-lactone <=> D-Gluconic acid. D-Glucono-1,5-lactone + H2O <=> D-Gluconic acid (R01519, EC 3.1.1.17). Catalysed by gluconolactonase: KCTCHS21_09950.
- D-Gluconic acid <=> 6-Phospho-D-gluconate. ATP + D-Gluconic acid <=> ADP + 6-Phospho-D-gluconate (R01737, EC 2.7.1.12). Catalysed by gluconokinase: KCTCHS21_61560.
- D-Glucose 6-phosphate <=> D-Fructose 6-phosphate (R00771, EC 5.3.1.9). Catalysed by glucose-6-phosphate isomerase: pgi; glucose-6-phosphate isomerase, archaeal: KCTCHS21_22470.
- 1D-myo-Inositol 3-phosphate <=> myo-Inositol. 1D-myo-Inositol 3-phosphate + H2O <=> myo-Inositol + Orthophosphate (R01187, EC 3.1.3.25). Catalysed by myo-inositol-1(or 4)-monophosphatase: KCTCHS21_51360.
- L-Homoserine <=> O-Succinyl-L-homoserine. Succinyl-CoA + L-Homoserine <=> CoA + O-Succinyl-L-homoserine (R01777, EC 2.3.1.46). Catalysed by homoserine O-succinyltransferase/O-acetyltransferase: KCTCHS21_16140.
- O-Succinyl-L-homoserine <=> Succinate + L-Cystathionine. O-Succinyl-L-homoserine + L-Cysteine <=> L-Cystathionine + Succinate (R03260, EC 2.5.1.48). Catalysed by cystathionine gamma-synthase: KCTCHS21_16150.
- Succinate <=> Succinyl-CoA. ATP + Succinate + CoA <=> ADP + Orthophosphate + Succinyl-CoA (R00405, EC 6.2.1.5). Catalysed by succinyl-CoA synthetase alpha subunit: sucD (KCTCHS21_38510); succinyl-CoA synthetase beta subunit: sucC (KCTCHS21_38520).
- Succinate <=> Fumarate. Quinone + Succinate <=> Hydroquinone + Fumarate (R02164, EC 1.3.5.1). Catalysed by succinate dehydrogenase flavoprotein subunit: sdhA (KCTCHS21_44640); succinate dehydrogenase iron-sulfur subunit: sdhB (KCTCHS21_44630); succinate dehydrogenase cytochrome b subunit: sdhC (KCTCHS21_44650).
- L-Threonine <=> 2-Oxobutanoate. L-Threonine <=> 2-Oxobutanoate + Ammonia (R00996, EC 4.3.1.19). Catalysed by threonine dehydratase: ilvA.
- Fe-coproporphyrin III <=> Coproporphyrin III. Fe-coproporphyrin III + 2 H+ <=> Coproporphyrin III + Fe2+ (R11329, EC 4.99.1.9). Catalysed by protoporphyrin/coproporphyrin ferrochelatase: hemH.
- Aminofructose 6-phosphate <=> Iminoerythrose 4-phosphate. Aminofructose 6-phosphate + D-Ribose 5-phosphate <=> Iminoerythrose 4-phosphate + Sedoheptulose 7-phosphate (R06590, EC 2.2.1.1). Catalysed by transketolase: KCTCHS21_14790, KCTCHS21_55270, KCTCHS21_55280.
- Cadaverine <=> 5-Aminopentanal. Cadaverine + H2O + Oxygen <=> 5-Aminopentanal + Ammonia + Hydrogen peroxide (R06740, EC 1.4.3.21). Catalysed by primary-amine oxidase: KCTCHS21_21840.
- 4,4'-Diaponeurosporene <=> 4,4'-Diaponeurosporenic acid. 4,4'-Diaponeurosporene + 3 Reduced acceptor + 3 Oxygen <=> 4,4'-Diaponeurosporenic acid + 3 Acceptor + 4 H2O (R07654). Catalysed by diapolycopene oxygenase: crtP_1, crtP_2.
- 4,4'-Diaponeurosporene <=> 4,4'-Diapolycopene. 4,4'-Diaponeurosporene + FAD <=> 4,4'-Diapolycopene + FADH2 (R09746, EC 1.3.8.2). Catalysed by 4,4'-diapophytoene desaturase: crtI.
- 4,4'-Diapolycopene <=> 4,4'-Diapolycopenedial. 4,4'-Diapolycopene + 4 Reduced acceptor + 4 Oxygen <=> 4,4'-Diapolycopenedial + 4 Acceptor + 6 H2O (R09671, EC 1.14.99.44). Catalysed by diapolycopene oxygenase: crtP_1, crtP_2.
- AMP <=> ADP. ATP + AMP <=> 2 ADP (R00127, EC 2.7.4.3). Catalysed by adenylate kinase: adk (KCTCHS21_54100).
- IMP <=> 1-(5'-Phosphoribosyl)-5-formamido-4-imidazolecarboxamide. IMP + H2O <=> 1-(5'-Phosphoribosyl)-5-formamido-4-imidazolecarboxamide (R01127, EC 3.5.4.10). Catalysed by phosphoribosylaminoimidazolecarboxamide formyltransferase / IMP cyclohydrolase: purH (KCTCHS21_51010); IMP cyclohydrolase: KCTCHS21_32270.
- IMP <=> Xanthosine 5'-phosphate. IMP + NAD+ + H2O <=> Xanthosine 5'-phosphate + NADH + H+ (R01130, EC 1.1.1.205). Catalysed by IMP dehydrogenase: guaB (KCTCHS21_00930).
- Xanthosine 5'-phosphate <=> Xanthine. Xanthosine 5'-phosphate + Diphosphate <=> Xanthine + 5-Phospho-alpha-D-ribose 1-diphosphate (R02142, EC 2.4.2.22, 2.4.2.8). Catalysed by hypoxanthine phosphoribosyltransferase: KCTCHS21_00740; xanthine phosphoribosyltransferase: xpt_1 (KCTCHS21_20290), xpt_2 (KCTCHS21_27260).
- Xanthosine 5'-phosphate <=> Xanthosine. Xanthosine 5'-phosphate + H2O <=> Xanthosine + Orthophosphate (R02719, EC 3.1.3.5). Catalysed by 5'-nucleotidase: KCTCHS21_09310.
- Xanthosine <=> Xanthine. Xanthosine + Orthophosphate <=> Xanthine + alpha-D-Ribose 1-phosphate (R02297, EC 2.4.2.1). Catalysed by purine-nucleoside phosphorylase: deoD (KCTCHS21_25230); purine/pyrimidine-nucleoside phosphorylase: KCTCHS21_14800.
- L-Asparagine <=> L-Aspartate. L-Asparagine + H2O <=> L-Aspartate + Ammonia (R00485, EC 3.5.1.1). Catalysed by L-asparaginase: KCTCHS21_49000.
- Sulfate <=> Adenylyl sulfate. ATP + Sulfate <=> Diphosphate + Adenylyl sulfate (R00529, EC 2.7.7.4). Catalysed by sulfate adenylyltransferase: sat (KCTCHS21_53980).
- L-Asparagine <=> L-Aspartate. ATP + L-Aspartate + L-Glutamine + H2O <=> AMP + Diphosphate + L-Asparagine + L-Glutamate (R00578, EC 6.3.5.4). Catalysed by asparagine synthase (glutamine-hydrolysing): KCTCHS21_18390.
- N-Acetylornithine <=> L-Ornithine. N-Acetylornithine + H2O <=> Acetate + L-Ornithine (R00669, EC 3.5.1.16). Catalysed by acetylornithine deacetylase: yodQ_1 (KCTCHS21_06000), yodQ_2 (KCTCHS21_59280).
- (S)-Lactate <=> Pyruvate. (S)-Lactate + NAD+ <=> Pyruvate + NADH + H+ (R00703, EC 1.1.1.27). Catalysed by L-lactate dehydrogenase: ldh2 (KCTCHS21_23880).
- Ethanol <=> Acetaldehyde. Ethanol + NAD+ <=> Acetaldehyde + NADH + H+ (R00754, EC 1.1.1.1). Catalysed by acetaldehyde dehydrogenase / alcohol dehydrogenase: KCTCHS21_35370.
- 5-Phosphoribosylamine <=> 5-Phospho-alpha-D-ribose 1-diphosphate. 5-Phosphoribosylamine + Diphosphate + L-Glutamate <=> L-Glutamine + 5-Phospho-alpha-D-ribose 1-diphosphate + H2O (R01072, EC 2.4.2.14). Catalysed by amidophosphoribosyltransferase: purF (KCTCHS21_51040).
- L-Leucine <=> 4-Methyl-2-oxopentanoate. L-Leucine + 2-Oxoglutarate <=> 4-Methyl-2-oxopentanoate + L-Glutamate (R01090, EC 2.6.1.42). Catalysed by branched-chain amino acid aminotransferase: ilvK.
- Butanoyl-CoA <=> Crotonoyl-CoA. Butanoyl-CoA + NAD+ <=> Crotonoyl-CoA + NADH + H+ (R01171, EC 1.3.1.44). Catalysed by enoyl-[acyl-carrier protein] reductase / trans-2-enoyl-CoA reductase (NAD+): fabV (KCTCHS21_04210).
- alpha-D-Glucose <=> beta-D-Glucose (R01602, EC 5.1.3.3). Catalysed by aldose 1-epimerase: KCTCHS21_42980, galM_1 (KCTCHS21_50190), galM_2 (KCTCHS21_52400).
- beta-D-Glucose <=> beta-D-Glucose 6-phosphate. ATP + beta-D-Glucose <=> ADP + beta-D-Glucose 6-phosphate (R01600, EC 2.7.1.2). Catalysed by glucokinase: glcK, glkA2, KCTCHS21_09620, KCTCHS21_17890, KCTCHS21_48210.
- Apo-[acyl-carrier protein] <=> Acyl-carrier protein. CoA + Apo-[acyl-carrier protein] <=> Adenosine 3',5'-bisphosphate + Acyl-carrier protein (R01625, EC 2.7.8.7). Catalysed by holo-[acyl-carrier protein] synthase: acpS (KCTCHS21_51740).
- alpha-D-Glucose <=> alpha-D-Glucose 6-phosphate. ATP + alpha-D-Glucose <=> ADP + alpha-D-Glucose 6-phosphate (R01786, EC 2.7.1.2). Catalysed by glucokinase: glcK, glkA2, KCTCHS21_09620, KCTCHS21_17890, KCTCHS21_48210.
- N-Acetylornithine <=> N-Acetyl-L-glutamate 5-semialdehyde. N-Acetylornithine + 2-Oxoglutarate <=> N-Acetyl-L-glutamate 5-semialdehyde + L-Glutamate (R02283, EC 2.6.1.11). Catalysed by acetylornithine/N-succinyldiaminopimelate aminotransferase: argD (KCTCHS21_55160).
- Prunasin <=> Mandelonitrile. Prunasin + H2O <=> Mandelonitrile + D-Glucose (R02558, EC 3.2.1.21). Catalysed by beta-glucosidase: KCTCHS21_10950, KCTCHS21_18110, KCTCHS21_41960, bglX, KCTCHS21_59120, KCTCHS21_59140.
- (R,R)-Butane-2,3-diol <=> (R)-Acetoin. (R,R)-Butane-2,3-diol + NAD+ <=> (R)-Acetoin + NADH + H+ (R02946, EC 1.1.1.4). Catalysed by (R,R)-butanediol dehydrogenase / meso-butanediol dehydrogenase / diacetyl reductase: bdhA_1 (KCTCHS21_02900), gutB (KCTCHS21_31870).
- Prunasin <=> Amygdalin. Prunasin + D-Glucose <=> Amygdalin + H2O (R02985, EC 3.2.1.21). Catalysed by beta-glucosidase: KCTCHS21_10950, KCTCHS21_18110, KCTCHS21_41960, bglX, KCTCHS21_59120, KCTCHS21_59140.
- Links (S)-2-Methylbutanoyl-CoA and CoA. (S)-2-Methylbutanoyl-CoA + Enzyme N6-(dihydrolipoyl)lysine <=> CoA + [Dihydrolipoyllysine-residue (2-methylpropanoyl)transferase] S-(2-methylbutanoyl)dihydrolipoyllysine (R03174, EC 2.3.1.168). Catalysed by 2-oxoisovalerate dehydrogenase E2 component (dihydrolipoyl transacylase): bfmBB (KCTCHS21_25060).
- 5-Phosphoribosylamine <=> 5'-Phosphoribosylglycinamide. ATP + 5-Phosphoribosylamine + Glycine <=> ADP + Orthophosphate + 5'-Phosphoribosylglycinamide (R04144, EC 6.3.4.13). Catalysed by phosphoribosylamine---glycine ligase: purD (KCTCHS21_51000).
- 5'-Phosphoribosylglycinamide <=> 5'-Phosphoribosyl-N-formylglycinamide. 10-Formyltetrahydrofolate + 5'-Phosphoribosylglycinamide <=> Tetrahydrofolate + 5'-Phosphoribosyl-N-formylglycinamide (R04325, EC 2.1.2.2). Catalysed by phosphoribosylglycinamide formyltransferase 1: purN (KCTCHS21_51020).
- 5'-Phosphoribosyl-N-formylglycinamide <=> 2-(Formamido)-N1-(5'-phosphoribosyl)acetamidine. ATP + 5'-Phosphoribosyl-N-formylglycinamide + L-Glutamine + H2O <=> ADP + Orthophosphate + 2-(Formamido)-N1-(5'-phosphoribosyl)acetamidine + L-Glutamate (R04463, EC 6.3.5.3). Catalysed by phosphoribosylformylglycinamidine synthase subunit PurS: purS (KCTCHS21_51070); phosphoribosylformylglycinamidine synthase subunit PurQ / glutaminase: purQ; phosphoribosylformylglycinamidine synthase subunit PurL: purL (KCTCHS21_51050).
- 2-(Formamido)-N1-(5'-phosphoribosyl)acetamidine <=> Aminoimidazole ribotide. ATP + 2-(Formamido)-N1-(5'-phosphoribosyl)acetamidine <=> ADP + Orthophosphate + Aminoimidazole ribotide (R04208, EC 6.3.3.1). Catalysed by phosphoribosylformylglycinamidine cyclo-ligase: purM (KCTCHS21_51030).
- Aminoimidazole ribotide <=> 5-Carboxyamino-1-(5-phospho-D-ribosyl)imidazole. ATP + Aminoimidazole ribotide + HCO3- <=> ADP + Orthophosphate + 5-Carboxyamino-1-(5-phospho-D-ribosyl)imidazole (R07404, EC 6.3.4.18). Catalysed by 5-(carboxyamino)imidazole ribonucleotide synthase: purK (KCTCHS21_51100).
- 5-Carboxyamino-1-(5-phospho-D-ribosyl)imidazole <=> 1-(5-Phospho-D-ribosyl)-5-amino-4-imidazolecarboxylate (R07405, EC 5.4.99.18). Catalysed by 5-(carboxyamino)imidazole ribonucleotide mutase: purE (KCTCHS21_51110).
- 1-(5-Phospho-D-ribosyl)-5-amino-4-imidazolecarboxylate <=> 1-(5'-Phosphoribosyl)-5-amino-4-(N-succinocarboxamide)-imidazole. ATP + 1-(5-Phospho-D-ribosyl)-5-amino-4-imidazolecarboxylate + L-Aspartate <=> ADP + Orthophosphate + 1-(5'-Phosphoribosyl)-5-amino-4-(N-succinocarboxamide)-imidazole (R04591, EC 6.3.2.6). Catalysed by phosphoribosylaminoimidazole-succinocarboxamide synthase: purC (KCTCHS21_51080).
- 1-(5'-Phosphoribosyl)-5-amino-4-(N-succinocarboxamide)-imidazole <=> 1-(5'-Phosphoribosyl)-5-amino-4-imidazolecarboxamide. 1-(5'-Phosphoribosyl)-5-amino-4-(N-succinocarboxamide)-imidazole <=> Fumarate + 1-(5'-Phosphoribosyl)-5-amino-4-imidazolecarboxamide (R04559, EC 4.3.2.2). Catalysed by adenylosuccinate lyase: purB (KCTCHS21_51090).
- 1-(5'-Phosphoribosyl)-5-amino-4-imidazolecarboxamide <=> 1-(5'-Phosphoribosyl)-5-formamido-4-imidazolecarboxamide. 10-Formyltetrahydrofolate + 1-(5'-Phosphoribosyl)-5-amino-4-imidazolecarboxamide <=> Tetrahydrofolate + 1-(5'-Phosphoribosyl)-5-formamido-4-imidazolecarboxamide (R04560, EC 2.1.2.3). Catalysed by phosphoribosylaminoimidazolecarboxamide formyltransferase / IMP cyclohydrolase: purH.
- 5'-Phosphoribosylglycinamide <=> 5'-Phosphoribosyl-N-formylglycinamide. Formate + ATP + 5'-Phosphoribosylglycinamide <=> ADP + Orthophosphate + 5'-Phosphoribosyl-N-formylglycinamide (R06974, EC 6.3.1.21). Catalysed by phosphoribosylglycinamide formyltransferase 2: purT (KCTCHS21_39380).
- 2-Octaprenyl-6-methoxy-1,4-benzoquinone <=> 2-Octaprenyl-3-methyl-6-methoxy-1,4-benzoquinone. 2-Octaprenyl-6-methoxy-1,4-benzoquinone + S-Adenosyl-L-methionine <=> 2-Octaprenyl-3-methyl-6-methoxy-1,4-benzoquinone + S-Adenosyl-L-homocysteine (R04990). Catalysed by demethylmenaquinone methyltransferase / 2-methoxy-6-polyprenyl-1,4-benzoquinol methylase: menG.
- Ethanol <=> Acetaldehyde. Ethanol + 2 Ferricytochrome c <=> 2 Ferrocytochrome c + Acetaldehyde + 2 H+ (R05198, EC 1.1.2.8). Catalysed by alcohol dehydrogenase (cytochrome c): KCTCHS21_29420.
- 3-Hydroxyethylbacteriochlorophyllide a <=> Bacteriochlorophyllide a. 3-Hydroxyethylbacteriochlorophyllide a + NAD+ <=> Bacteriochlorophyllide a + NADH + H+ (R09055, EC 1.1.1.396). Catalysed by bacteriochlorophyllide a dehydrogenase: KCTCHS21_04640.
- meso-2,3-Butanediol <=> (S)-Acetoin. meso-2,3-Butanediol + NAD+ <=> (S)-Acetoin + NADH + H+ (R10504, EC 1.1.1.-). Catalysed by (R,R)-butanediol dehydrogenase / meso-butanediol dehydrogenase / diacetyl reductase: bdhA_1, gutB.
- UDP-glucose <=> D-Glucose 1-phosphate. UTP + D-Glucose 1-phosphate <=> Diphosphate + UDP-glucose (R00289, EC 2.7.7.9). Catalysed by UTP--glucose-1-phosphate uridylyltransferase: KCTCHS21_11640, gtaB (KCTCHS21_14990), KCTCHS21_54900.
- D-Fructose <=> D-Fructose 6-phosphate. ATP + D-Fructose <=> ADP + D-Fructose 6-phosphate (R00760, EC 2.7.1.4). Catalysed by fructokinase: scrK (KCTCHS21_22370), gmuE (KCTCHS21_52020).
- Sucrose <=> D-Fructose. Sucrose + H2O <=> D-Fructose + D-Glucose (R00801, EC 3.2.1.20). Catalysed by alpha-glucosidase: KCTCHS21_05590.
- (S)-3-Methyl-2-oxopentanoic acid + Enzyme N6-(lipoyl)lysine <=> [Dihydrolipoyllysine-residue (2-methylpropanoyl)transferase] S-(2-methylbutanoyl)dihydrolipoyllysine + CO2 (R04225, EC 1.2.4.4). Catalysed by 2-oxoisovalerate dehydrogenase E1 component subunit alpha: bfmBAA (KCTCHS21_25040); 2-oxoisovalerate dehydrogenase E1 component subunit beta: bfmbAb (KCTCHS21_25050).
- Enzyme N6-(dihydrolipoyl)lysine + NAD+ <=> Enzyme N6-(lipoyl)lysine + NADH + H+ (R07618, EC 1.8.1.4). Catalysed by dihydrolipoyl dehydrogenase: bfmBC, pdhD.

[Other genes on the map]
- KCTCHS21_31900: nitric oxide synthase oxygenase [K00491; EC 1.14.14.47]
- KCTCHS21_22610: pyruvate, phosphate dikinase [K01006; EC 2.7.9.1]
- plsX (KCTCHS21_38830): phosphate acyltransferase [K03621; EC 2.3.1.274]

[Modules complete in this genome]
- Lysine biosynthesis, DAP aminotransferase pathway, aspartate => lysine (M00527)
- Valine/isoleucine biosynthesis, pyruvate => valine / 2-oxobutanoate => isoleucine (M00019)
- Cysteine biosynthesis, serine => cysteine (M00021)
- Shikimate pathway, phosphoenolpyruvate + erythrose-4P => chorismate (M00022)
- Riboflavin biosynthesis, plants and bacteria, GTP => riboflavin/FMN/FAD (M00125)
- C10-C20 isoprenoid biosynthesis, bacteria (M00364)
- Histidine biosynthesis, PRPP => histidine (M00026)
- Pantothenate biosynthesis, valine/L-aspartate => pantothenate (M00119)
- Threonine biosynthesis, aspartate => homoserine => threonine (M00018)
- C5 isoprenoid biosynthesis, non-mevalonate pathway (M00096)
- Leucine biosynthesis, 2-oxoisovalerate => 2-oxoisocaproate (M00432)
- Siroheme biosynthesis, glutamyl-tRNA => siroheme (M00846)
- dTDP-L-Rha biosynthesis, Glc-1P => dTDP-L-Rha (M00793)

[Related pathways]
- Glycolysis / Gluconeogenesis; Citrate cycle (TCA cycle); Pentose phosphate pathway; Ascorbate and aldarate metabolism; Ubiquinone and other terpenoid-quinone biosynthesis; Arginine biosynthesis; Purine metabolism; Alanine, aspartate and glutamate metabolism; Glycine, serine and threonine metabolism; Monobactam biosynthesis; Cysteine and methionine metabolism; Valine, leucine and isoleucine degradation; Valine, leucine and isoleucine biosynthesis; Lysine biosynthesis; Carbapenem biosynthesis; Histidine metabolism; Tryptophan metabolism; Phenylalanine, tyrosine and tryptophan biosynthesis; Novobiocin biosynthesis; Phosphonate and phosphinate metabolism; Cyanoamino acid metabolism; Starch and sucrose metabolism; Streptomycin biosynthesis; Polyketide sugar unit biosynthesis; Acarbose and validamycin biosynthesis; Glycerophospholipid metabolism; Glyoxylate and dicarboxylate metabolism; Butanoate metabolism; Riboflavin metabolism; Pantothenate and CoA biosynthesis; Porphyrin metabolism; Terpenoid backbone biosynthesis; Carotenoid biosynthesis; Biosynthesis of various antibiotics; Biosynthesis of various plant secondary metabolites
